Oscillatoria-nigro-viridis (paromita98/RECONSTRUCTION-OF-GENOME-SCALE-METABOLIC-MODEL): glycogen degradation I
Organism: an organism or community that the file does not name
24 reactions and 3 genes.

1. sucrose glucohydrolase, EC 3.2.1.20
   H2O + Sucrose → D-Glucose + D-Fructose  (cytosol)
   Genes: NC_019729_1_2926760_2928193

2. ATP:D-glucose 6-phosphotransferase, EC 2.7.1.1, 2.7.1.2
   D-Glucose + ATP → H+ + ADP + D-glucose-6-phosphate  (cytosol)

3. alpha-D-Glucose 1-phosphate 1,6-phosphomutase, EC 5.4.2.2, 2.7.5.1
   Glucose-1-phosphate ⇌ D-glucose-6-phosphate  (cytosol)

4. Amylomaltase (maltotriose), EC 2.4.1.25, 2.4.1.3
   Maltose + Amylotriose ⇌ D-Glucose + Maltotetraose  (cytosol)
   Genes: NC_019729_1_701899_703389

5. Amylomaltase (maltotetraose), EC 2.4.1.25, 2.4.1.3
   Maltose + Maltotetraose ⇌ D-Glucose + Maltopentaose  (cytosol)
   Genes: NC_019729_1_701899_703389

6. Amylomaltase (maltopentaose), EC 2.4.1.25, 2.4.1.3
   Maltose + Maltopentaose ⇌ D-Glucose + Maltohexaose  (cytosol)
   Genes: NC_019729_1_701899_703389

7. Amylomaltase (maltohexaose), EC 2.4.1.25, 2.4.1.3
   Maltose + Maltohexaose ⇌ D-Glucose + Maltoheptaose  (cytosol)
   Genes: NC_019729_1_701899_703389

8. D-Ribose 1,5-phosphomutase, EC 5.4.2.2, 2.7.5.1
   Ribose 1-phosphate ⇌ ribose-5-phosphate  (cytosol)

9. alpha-D-Hexose 1-phosphate 1,6-phosphomutase, EC 5.4.2.2, 2.7.5.1
   alpha-D-Hexose 1-phosphate ⇌ alpha-D-Hexose 6-phosphate  (cytosol)

10. Maltodextrin glucosidase (maltotriose), EC 3.2.1.20
   H2O + Amylotriose → Maltose + D-Glucose  (cytosol)
   Genes: NC_019729_1_2926760_2928193

11. maltose glucohydrolase, EC 3.2.1.20
   H2O + Maltose → 2 D-Glucose  (cytosol)
   Genes: NC_019729_1_2926760_2928193

12. 1,4-alpha-D-Glucan:orthophosphate alpha-D-glucosyltransferase, EC 2.4.1.1
   Phosphate + Starch → Glucose-1-phosphate + Amylose  (cytosol)
   Genes: NC_019729_1_1120273_1122351

13. glycogen phosphorylase, EC 2.4.1.1
   Phosphate + branching glycogen ⇌ Glucose-1-phosphate + glycogen(n-1)branch  (cytosol)
   Genes: NC_019729_1_1120273_1122351

14. alpha-D-glucose 1,6-phosphomutase, EC 5.4.2.2, 2.7.5.1
   Glucose-1-phosphate ⇌ beta-D-Glucose 6-phosphate  (cytosol)

15. Maltodextrin glucosidase (dextrin), EC 3.2.1.20
   5 H2O + Dextrin → 6 D-Glucose  (cytosol)
   Genes: NC_019729_1_2926760_2928193

16. maltose glucohydrolase, EC 3.2.1.20
   H2O + alpha-Maltose → 2 ALPHA-D-GLUCOSE  (cytosol)
   Genes: NC_019729_1_2926760_2928193

17. ATP:alpha-D-glucose 6-phosphotransferase, EC 2.7.1.1, 2.7.1.2
   ATP + ALPHA-D-GLUCOSE → H+ + ADP + 6-O-phosphonato-alpha-D-glucopyranose  (cytosol)

18. maltose glucohydrolase, EC 3.2.1.20
   H2O + beta-Maltose → 2 ALPHA-D-GLUCOSE  (cytosol)
   Genes: NC_019729_1_2926760_2928193

19. sucrose glucohydrolase, EC 3.2.1.20
   H2O + Sucrose → D-Fructose + beta-D-Glucose  (cytosol)
   Genes: NC_019729_1_2926760_2928193

20. ATP:beta-D-glucose 6-phosphotransferase, EC 2.7.1.1, 2.7.1.2
   ATP + beta-D-Glucose → H+ + ADP + beta-D-Glucose 6-phosphate  (cytosol)

21. sucrose glucohydrolase, EC 3.2.1.20
   H2O + Sucrose → D-Fructose + ALPHA-D-GLUCOSE  (cytosol)
   Genes: NC_019729_1_2926760_2928193

22. D-Ribose 1,5-phosphomutase, EC 5.4.2.2, 2.7.5.1
   Ribose 1-phosphate ⇌ alpha-D-Ribose 5-phosphate  (cytosol)

23. R06185, EC 2.4.1.1
   Phosphate + Dextrin → Glucose-1-phosphate + Amylose  (cytosol)
   Genes: NC_019729_1_1120273_1122351

24. maltodextrin glucosidase, EC 3.2.1.20
   3 H2O + Maltodextrin → 4 D-Glucose  (cytosol)
   Genes: NC_019729_1_2926760_2928193

Genes: NC_019729_1_2926760_2928193, NC_019729_1_1120273_1122351, NC_019729_1_701899_703389